S97_minglc_871_04-11-2021 (andreas-wagner-uzh/community-assembly-2022): Transport (part 2 of 3)
Organism: an organism or community that the file does not name
775 reactions.
The model file names no subsystems; reactions are grouped by the subsystem or pathway that their identifiers have in BiGG, VMH, KEGG or MetaCyc, so a group may be only a fragment of its pathway.

269. ijo1366_T_ECOLI_1744_FECRMtonex
   H+ [periplasm] + fecrm [extracellular space] => H+ [cytosol] + fecrm [periplasm]

270. ijo1366_T_ECOLI_1556_FECRMabcpp
   H2O [cytosol] + ATP [cytosol] + fecrm [periplasm] => ADP [cytosol] + Phosphate [cytosol] + H+ [cytosol] + fecrm [cytosol]

271. ijo1366_T_ECOLI_1505_ARBTNtpp
   H+ [periplasm] + Aerobactin minus Fe3 [cytosol] => H+ [cytosol] + arbtn [periplasm]

272. ijo1366_T_ECOLI_1506_ARBTNtex
   H+ [periplasm] + arbtn [periplasm] => H+ [cytosol] + arbtn [extracellular space]

273. ijo1366_T_ECOLI_1769_G3PEtex
   g3pe [extracellular space] <=> Glycerophosphoethanolamine [periplasm]

274. ijo1366_T_ECOLI_1560_G3PEabcpp
   H2O [cytosol] + ATP [cytosol] + Glycerophosphoethanolamine [periplasm] => ADP [cytosol] + Phosphate [cytosol] + H+ [cytosol] + g3pe [cytosol]

275. ijo1366_T_ECOLI_2012_PPTtex
   ppt [extracellular space] <=> ppt [periplasm]

276. ijo1366_T_ECOLI_2073_XYLUtex
   xylu-L [extracellular space] <=> xylu-L [periplasm]

277. ijo1366_T_ECOLI_1895_XYLUt2pp
   H+ [periplasm] + xylu-L [periplasm] => H+ [cytosol] + xylu-L [cytosol]

278. ijo1366_T_ECOLI_1754_FRUtex
   fru [extracellular space] <=> fru [periplasm]

279. ijo1366_T_ECOLI_1755_FRUptspp
   Phosphoenolpyruvate [cytosol] + fru [periplasm] => Pyruvate [cytosol] + f1p [cytosol]

280. ijo1366_T_ECOLI_1756_FRUpts2pp
   Phosphoenolpyruvate [cytosol] + fru [periplasm] => Pyruvate [cytosol] + D-fructose-6-phosphate [cytosol]

281. ijo1366_T_ECOLI_1721_FEENTERtpp
   H+ [periplasm] + Enterochelin [cytosol] => H+ [cytosol] + enter [periplasm]

282. ijo1366_T_ECOLI_1722_FEENTERtex
   H+ [periplasm] + enter [periplasm] => H+ [cytosol] + enter [extracellular space]

283. ijo1366_T_ECOLI_1621_PGP160abcpp
   H2O [cytosol] + ATP [cytosol] + Phosphatidylglycerophosphate (dihexadecanoyl, n-C16:0) [cytosol] => ADP [cytosol] + Phosphate [cytosol] + H+ [cytosol] + pgp160 [periplasm]

284. ijo1366_T_ECOLI_1897_H2tex
   h2 [extracellular space] <=> h2 [periplasm]

285. ijo1366_T_ECOLI_1898_H2tpp
   h2 [periplasm] <=> H2 [cytosol]

286. ijo1366_ECOLI_1421_HYD3pp_nottransport
   2 H+ [cytosol] + H2 [cytosol] + 2dmmq8 [cytosol] => 2-Demethylmenaquinol 8 [cytosol] + 2 H+ [periplasm]

287. ijo1366_ECOLI_1424_TMAOR2pp_nottransport
   2-Demethylmenaquinol 8 [cytosol] + H+ [periplasm] + tmao [periplasm] => H2O [periplasm] + tma [periplasm] + 2dmmq8 [cytosol]

288. ijo1366_ECOLI_1422_NADH18pp_nottransport
   NADH [cytosol] + 4 H+ [cytosol] + 2dmmq8 [cytosol] => 2-Demethylmenaquinol 8 [cytosol] + NAD [cytosol] + 3 H+ [periplasm]

289. ijo1366_ECOLI_1423_DMSOR2pp_nottransport
   2-Demethylmenaquinol 8 [cytosol] + DMSO [periplasm] => H2O [periplasm] + Methyl sulfide [periplasm] + 2dmmq8 [cytosol]

290. ijo1366_T_ECOLI_1986_NO3tex
   no3 [extracellular space] <=> Nitrate [periplasm]

291. ijo1366_T_ECOLI_2041_THYMtex
   thym [extracellular space] <=> thym [periplasm]

292. ijo1366_ECOLI_1580_LIPAabcpp_nottransport
   H2O [cytosol] + ATP [cytosol] + lipa [cytosol] => ADP [cytosol] + Phosphate [cytosol] + H+ [cytosol] + lipa [periplasm]

293. ECOLI_1932_LIPAtex_nottransport
   lipa [periplasm] => lipa [extracellular space]

294. Lipid A transport via ABC system (periplasm to extracellular)
   H2O [cytosol] + ATP [cytosol] + lipa [periplasm] => ADP [cytosol] + Phosphate [cytosol] + H+ [cytosol] + lipa [extracellular space]

295. ijo1366_T_ECOLI_1728_F6Ptex
   f6p [extracellular space] <=> f6p [periplasm]

296. ijo1366_T_ECOLI_1729_F6Pt6_2pp
   2 Phosphate [cytosol] + f6p [periplasm] => 2 Phosphate [periplasm] + D-fructose-6-phosphate [cytosol]

297. ijo1366_T_ECOLI_1609_PE180abcpp
   H2O [cytosol] + ATP [cytosol] + Phosphatidylethanolamine (dioctadecanoyl, n-C18:0) [cytosol] => ADP [cytosol] + Phosphate [cytosol] + H+ [cytosol] + pe180 [periplasm]

298. ijo1366_ECOLI_1474_ATPS4rpp_nottransport
   ADP [cytosol] + Phosphate [cytosol] + 4 H+ [periplasm] <=> H2O [cytosol] + ATP [cytosol] + 3 H+ [cytosol]

299. ijo1366_T_ECOLI_1914_ILEtex
   ile-L [extracellular space] <=> ile-L [periplasm]

300. ijo1366_T_ECOLI_1844_ILEt2rpp
   H+ [periplasm] + ile-L [periplasm] <=> H+ [cytosol] + L-Isoleucine [cytosol]

301. ijo1366_T_ECOLI_1574_ILEabcpp
   H2O [cytosol] + ATP [cytosol] + ile-L [periplasm] => ADP [cytosol] + Phosphate [cytosol] + H+ [cytosol] + L-Isoleucine [cytosol]

302. ijo1366_T_ECOLI_1954_MG2tex
   mg2 [extracellular space] <=> mg2 [periplasm]

303. ijo1366_T_ECOLI_1362_MG2t3_2pp
   2 H+ [cytosol] + mg2 [periplasm] <=> 2 H+ [periplasm] + Mg [cytosol]

304. ijo1366_T_ECOLI_1955_MG2tpp
   mg2 [periplasm] => Mg [cytosol]

305. ijo1366_T_ECOLI_1591_MG2uabcpp
   H2O [cytosol] + ATP [cytosol] + mg2 [periplasm] => ADP [cytosol] + Phosphate [cytosol] + H+ [cytosol] + Mg [cytosol]

306. ijo1366_T_ECOLI_1654_CGLYtex
   cgly [extracellular space] <=> cgly [periplasm]

307. ijo1366_T_ECOLI_1527_CGLYabcpp
   H2O [cytosol] + ATP [cytosol] + cgly [periplasm] => ADP [cytosol] + Phosphate [cytosol] + H+ [cytosol] + cgly [cytosol]

308. ijo1366_T_ECOLI_1916_INDOLEtex
   indole [extracellular space] <=> indole [periplasm]

309. ijo1366_T_ECOLI_1845_INDOLEt2rpp
   H+ [periplasm] + indole [periplasm] <=> H+ [cytosol] + indole [cytosol]

310. ijo1366_T_ECOLI_1837_INDOLEt2pp
   H+ [cytosol] + indole [cytosol] => H+ [periplasm] + indole [periplasm]

311. ijo1366_T_ECOLI_1469_ADNtex
   adn [extracellular space] <=> adn [periplasm]

312. ijo1366_T_ECOLI_1471_ADNt2rpp
   H+ [periplasm] + adn [periplasm] <=> H+ [cytosol] + adn [cytosol]

313. ijo1366_T_ECOLI_1470_ADNt2pp
   H+ [periplasm] + adn [periplasm] => H+ [cytosol] + adn [cytosol]

314. ijo1366_T_ECOLI_1384_12DGR160tipp
   12dgr160 [periplasm] => 1,2-Diacyl-sn-glycerol (dihexadecanoyl, n-C16:0) [cytosol]

315. ijo1366_T_ECOLI_1991_O2tpp
   O2 [periplasm] <=> O2 [cytosol]

316. ijo1366_T_ECOLI_1966_N2Otex
   n2o [extracellular space] <=> n2o [periplasm]

317. ijo1366_T_ECOLI_1967_N2Otpp
   n2o [periplasm] <=> n2o [cytosol]

318. ijo1366_T_ECOLI_1934_LYXtex
   lyx-L [extracellular space] <=> lyx-L [periplasm]

319. ijo1366_T_ECOLI_1857_LYXt2pp
   H+ [periplasm] + lyx-L [periplasm] => H+ [cytosol] + lyx-L [cytosol]

320. ijo1366_T_ECOLI_1435_HCINNMtex
   3hcinnm [extracellular space] <=> 3hcinnm [periplasm]

321. ijo1366_T_ECOLI_1436_HCINNMt2rpp
   3hcinnm [periplasm] + H+ [periplasm] <=> 3-hydroxycinnamic acid [cytosol] + H+ [cytosol]

322. ijo1366_T_ECOLI_1466_ACSERtex
   acser [extracellular space] <=> acser [periplasm]

323. ijo1366_T_ECOLI_1443_4HOXPACDtex
   4hoxpacd [extracellular space] <=> 4hoxpacd [periplasm]

324. ijo1366_T_ECOLI_1429_2AGPA141tipp
   2tdec7eg3p [periplasm] => 2-tetradec-7-enoyl-sn-glycerol 3-phosphate [cytosol]

325. ijo1366_T_ECOLI_1417_2AGPG181tipp
   2agpg181 [periplasm] => 2-Acyl-sn-glycero-3-phosphoglycerol (n-C18:1) [cytosol]

326. ijo1366_T_ECOLI_1660_CMPtex
   cmp [extracellular space] <=> cmp [periplasm]

327. ijo1366_T_ECOLI_2026_SO2tex
   so2 [extracellular space] <=> so2 [periplasm]

328. ijo1366_T_ECOLI_2027_SO2tpp
   so2 [periplasm] <=> so2 [cytosol]

329. ijo1366_T_ECOLI_2040_THRPtex
   thrp [extracellular space] <=> thrp [periplasm]

330. ijo1366_T_ECOLI_1759_FRUURtex
   fruur [extracellular space] <=> fruur [periplasm]

331. ijo1366_T_ECOLI_1760_FRUURt2rpp
   H+ [periplasm] + fruur [periplasm] <=> H+ [cytosol] + fruur [cytosol]

332. ijo1366_T_ECOLI_2053_TYRPtex
   tyrp [extracellular space] <=> tyrp [periplasm]

333. ijo1366_T_ECOLI_1599_PA141abcpp
   H2O [cytosol] + ATP [cytosol] + 1,2-ditetradec-7-enoyl-sn-glycerol 3-phosphate [cytosol] => ADP [cytosol] + Phosphate [cytosol] + H+ [cytosol] + pa141 [periplasm]

334. ijo1366_T_ECOLI_2035_TARTRtex
   tartr-L [extracellular space] <=> tartr-L [periplasm]

335. ijo1366_T_ECOLI_1577_K2L4Aabcpp
   H2O [cytosol] + ATP [cytosol] + kdo2lipid4 [cytosol] => ADP [cytosol] + Phosphate [cytosol] + H+ [cytosol] + kdo2lipid4 [periplasm]

336. T_ECOLI_1922_K2L4Atex
   kdo2lipid4 [periplasm] => kdo2-lipid iva [extracellular space]

337. KDO(2)-lipid IV A transport via ABC system (periplasm to extracellular)
   H2O [cytosol] + ATP [cytosol] + kdo2lipid4 [periplasm] => ADP [cytosol] + Phosphate [cytosol] + H+ [cytosol] + kdo2-lipid iva [extracellular space]

338. ijo1366_T_ECOLI_1705_DINStex
   din [extracellular space] <=> din [periplasm]

339. ijo1366_T_ECOLI_1706_DINSt2pp
   H+ [periplasm] + din [periplasm] => H+ [cytosol] + Deoxyinosine [cytosol]

340. ijo1366_T_ECOLI_1427_2AGPA181tipp
   2odec11eg3p [periplasm] => 2-octadec-11-enoyl-sn-glycerol 3-phosphate [cytosol]

341. ijo1366_T_ECOLI_1964_MSO3tex
   mso3 [extracellular space] <=> mso3 [periplasm]

342. ijo1366_T_ECOLI_1593_MSO3abcpp
   H2O [cytosol] + ATP [cytosol] + mso3 [periplasm] => ADP [cytosol] + Phosphate [cytosol] + H+ [cytosol] + mso3 [cytosol]

343. ijo1366_T_ECOLI_1430_2AGPA140tipp
   2tdecg3p [periplasm] => 2-tetradecanoyl-sn-glycerol 3-phosphate [cytosol]

344. ijo1366_T_ECOLI_1925_3PEPTtex
   LalaDgluMdap [extracellular space] <=> LalaDgluMdap [periplasm]

345. ijo1366_ECOLI_1926_3PEPTabcpp_nottransport
   H2O [cytosol] + ATP [cytosol] + LalaDgluMdap [periplasm] => ADP [cytosol] + Phosphate [cytosol] + H+ [cytosol] + L-alanine-D-glutamate-meso-2,6-diaminoheptanedioate [cytosol]

346. ijo1366_T_ECOLI_1781_GALCTNtex
   galctn-D [extracellular space] <=> galctn-D [periplasm]

347. ijo1366_T_ECOLI_1782_GALCTNt2pp
   H+ [periplasm] + galctn-D [periplasm] => H+ [cytosol] + galctn-D [cytosol]

348. ijo1366_T_ECOLI_1700_DGSNtex
   dgsn [extracellular space] <=> Deoxyguanosine [periplasm]

349. ijo1366_T_ECOLI_1701_DGSNt2pp
   H+ [periplasm] + Deoxyguanosine [periplasm] => H+ [cytosol] + Deoxyguanosine [cytosol]

350. ijo1366_T_ECOLI_1906_HDCEAtexi
   hdcea [extracellular space] => hdcea [periplasm]

351. ijo1366_ECOLI_1532_FACOAL161t2pp_nottransport
   ATP [cytosol] + CoA [cytosol] + H+ [periplasm] + hdcea [periplasm] => PPi [cytosol] + AMP [cytosol] + H+ [cytosol] + Hexadecenoyl-CoA (n-C16:1CoA) [cytosol]

352. ijo1366_T_ECOLI_1418_2AGPA120tipp
   2ddecg3p [periplasm] => 2-dodecanoyl-sn-glycerol 3-phosphate [cytosol]

353. ijo1366_T_ECOLI_1838_Htex
   h [extracellular space] <=> H+ [periplasm]

354. ijo1366_T_ECOLI_1416_2AGPG180tipp
   2agpg180 [periplasm] => 2-Acyl-sn-glycero-3-phosphoglycerol (n-C18:0) [cytosol]

355. ijo1366_T_ECOLI_1901_H2Otpp
   H2O [periplasm] <=> H2O [cytosol]

356. T_ECOLI_1374_MPTG
   2 uaagmda [cytosol] => 2 H+ [cytosol] + 2 C03543 [cytosol] + murein5p5p [periplasm]

357. ECOLI_1965_MPTG2_nottransport
   uaagmda [cytosol] + murein5p5p [periplasm] => H+ [cytosol] + C03543 [cytosol] + murein5p5p5p [periplasm]

358. Murein polymerizing transglycosylase 2 (three linked units)
   uaagmda [cytosol] + murein5p5p [periplasm] => H+ [cytosol] + udcpdp [cytosol] + murein5p5p5p [periplasm]

359. ijo1366_T_ECOLI_1802_GLCRtex
   glcr [extracellular space] <=> glcr [periplasm]

360. ijo1366_T_ECOLI_1803_GLCRt2rpp
   H+ [periplasm] + glcr [periplasm] <=> H+ [cytosol] + glcr [cytosol]

361. ijo1366_T_ECOLI_1472_ADOCBLtonex
   H+ [periplasm] + adocbl [extracellular space] => H+ [cytosol] + adocbl [periplasm]

362. ijo1366_T_ECOLI_1473_ADOCBLabcpp
   H2O [cytosol] + ATP [cytosol] + adocbl [periplasm] => ADP [cytosol] + Phosphate [cytosol] + H+ [cytosol] + adocbl [cytosol]

363. ijo1366_T_ECOLI_1385_12DGR161tipp
   12dgr161 [periplasm] => 1,2-Diacyl-sn-glycerol (dihexadec-9-enoyl, n-C16:1) [cytosol]

364. ECOLI_1719_ECA4COLIPAtex_nottransport
   eca4colipa [periplasm] => eca4colipa [extracellular space]

365. ijo1366_T_ECOLI_1610_PE181abcpp
   H2O [cytosol] + ATP [cytosol] + Phosphatidylethanolamine (dioctadec-11-enoyl, n-C18:1) [cytosol] => ADP [cytosol] + Phosphate [cytosol] + H+ [cytosol] + pe181 [periplasm]

366. ijo1366_T_ECOLI_2017_PTRCtex
   ptrc [extracellular space] <=> ptrc [periplasm]

367. ijo1366_T_ECOLI_1629_PTRCabcpp
   H2O [cytosol] + ATP [cytosol] + ptrc [periplasm] => ADP [cytosol] + Phosphate [cytosol] + H+ [cytosol] + Putrescine [cytosol]

368. ijo1366_T_ECOLI_1873_PTRCt2pp
   H+ [periplasm] + ptrc [periplasm] => H+ [cytosol] + Putrescine [cytosol]

369. ijo1366_T_ECOLI_1428_2AGPA180tipp
   2odecg3p [periplasm] => 2-octadecanoyl-sn-glycerol 3-phosphate [cytosol]

370. ijo1366_T_ECOLI_1618_PGP120abcpp
   H2O [cytosol] + ATP [cytosol] + Phosphatidylglycerophosphate (didodecanoyl, n-C12:0) [cytosol] => ADP [cytosol] + Phosphate [cytosol] + H+ [cytosol] + pgp120 [periplasm]

371. ijo1366_T_ECOLI_1439_3UMPtex
   3ump [extracellular space] <=> 3ump [periplasm]

372. ijo1366_T_ECOLI_1820_GLYCtpp
   glyc [cytosol] <=> glyc [periplasm]

373. ijo1366_T_ECOLI_1821_GLYCtex
   glyc [extracellular space] <=> glyc [periplasm]

374. ijo1366_T_ECOLI_1900_H2Otex
   h2o [extracellular space] <=> H2O [periplasm]

375. ijo1366_T_ECOLI_1382_12DGR140tipp
   12dgr140 [periplasm] => 1,2-Diacyl-sn-glycerol (ditetradecanoyl, n-C14:0) [cytosol]

376. ijo1366_T_ECOLI_1745_FEENTERtonex
   H+ [periplasm] + feenter [extracellular space] => H+ [cytosol] + feenter [periplasm]

377. ijo1366_T_ECOLI_1557_FEENTERabcpp
   H2O [cytosol] + ATP [cytosol] + feenter [periplasm] => ADP [cytosol] + Phosphate [cytosol] + H+ [cytosol] + feenter [cytosol]

378. T_ECOLI_1742_FECRMUtpp
   H+ [periplasm] + fecrm-un [cytosol] => H+ [cytosol] + fecrm-un [periplasm]

379. T_ECOLI_1743_FECRMUtex
   H+ [periplasm] + fecrm-un [periplasm] => H+ [cytosol] + fecrm-un [extracellular space]

380. Ferrichrome (minus Fe) secretion (to extracellular)
   H+ [periplasm] + fecrm-un [periplasm] => H+ [cytosol] + fecrm-un [extracellular space]

381. ijo1366_T_ECOLI_2066_URItex
   uri [extracellular space] <=> uri [periplasm]

382. ijo1366_T_ECOLI_1889_URIt2pp
   H+ [periplasm] + uri [periplasm] => H+ [cytosol] + uri [cytosol]

383. ijo1366_T_ECOLI_1890_URIt2rpp
   H+ [periplasm] + uri [periplasm] <=> H+ [cytosol] + uri [cytosol]

384. ijo1366_T_ECOLI_1407_2AGPE160tipp
   2agpe160 [periplasm] => 2-Acyl-sn-glycero-3-phosphoethanolamine (n-C16:0) [cytosol]

385. ijo1366_T_ECOLI_1675_CSNtex
   csn [extracellular space] <=> csn [periplasm]

386. ijo1366_T_ECOLI_1676_CSNt2pp
   H+ [periplasm] + csn [periplasm] => H+ [cytosol] + csn [cytosol]

387. ijo1366_T_ECOLI_1778_GAL1Ptex
   gal1p [extracellular space] <=> gal1p [periplasm]

388. ijo1366_T_ECOLI_1937_MALTtexi
   malt [extracellular space] => Maltose [periplasm]

389. ijo1366_T_ECOLI_1582_MALTabcpp
   H2O [cytosol] + ATP [cytosol] + Maltose [periplasm] => ADP [cytosol] + Phosphate [cytosol] + H+ [cytosol] + Maltose [cytosol]

390. ijo1366_T_ECOLI_1691_DADNtex
   dad-2 [extracellular space] <=> dad-2 [periplasm]

391. ijo1366_T_ECOLI_1692_DADNt2pp
   H+ [periplasm] + dad-2 [periplasm] => H+ [cytosol] + dad-2 [cytosol]

392. ijo1366_T_ECOLI_2025_SKMtex
   skm [extracellular space] <=> skm [periplasm]

393. ijo1366_T_ECOLI_1878_SKMt2pp
   H+ [periplasm] + skm [periplasm] => H+ [cytosol] + skm [cytosol]

394. ijo1366_T_ECOLI_1608_PE161abcpp
   H2O [cytosol] + ATP [cytosol] + Phosphatidylethanolamine (dihexadec-9enoyl, n-C16:1) [cytosol] => ADP [cytosol] + Phosphate [cytosol] + H+ [cytosol] + pe161 [periplasm]

395. ijo1366_T_ECOLI_1702_DHAtex
   dha [extracellular space] <=> dha [periplasm]

396. ijo1366_T_ECOLI_1703_DHAtpp
   dha [periplasm] <=> dha [cytosol]

397. ijo1366_T_ECOLI_1913_IDONtex
   idon-L [extracellular space] <=> idon-L [periplasm]

398. ijo1366_T_ECOLI_1843_IDONt2rpp
   H+ [periplasm] + idon-L [periplasm] <=> H+ [cytosol] + idon-L [cytosol]

399. ijo1366_T_ECOLI_1704_DIMPtex
   dimp [extracellular space] <=> dimp [periplasm]

400. ijo1366_T_ECOLI_1950_METDtex
   met-D [extracellular space] <=> met-D [periplasm]

401. ijo1366_T_ECOLI_1587_METDabcpp
   H2O [cytosol] + ATP [cytosol] + met-D [periplasm] => ADP [cytosol] + Phosphate [cytosol] + H+ [cytosol] + met-D [cytosol]

402. ijo1366_ECOLI_2060_ULA4Ntppi_nottransport
   Undecaprenyl phosphate-4-amino-4-deoxy-L-arabinose [cytosol] => uLa4n [periplasm]

403. ijo1366_T_ECOLI_2044_TMAOtex
   tmao [extracellular space] <=> tmao [periplasm]

404. ijo1366_T_ECOLI_1977_NH4tpp
   nh4 [periplasm] <=> NH3 [cytosol]

405. ijo1366_T_ECOLI_1511_ASCBtex
   ascb-L [extracellular space] <=> ascb-L [periplasm]

406. ijo1366_T_ECOLI_1512_ASCBptspp
   ascb-L [periplasm] + Phosphoenolpyruvate [cytosol] => Pyruvate [cytosol] + L-ascorbate-6-phosphate [cytosol]

407. ijo1366_T_ECOLI_1415_2AGPG161tipp
   2agpg161 [periplasm] => 2-Acyl-sn-glycero-3-phosphoglycerol (n-C16:1) [cytosol]

408. ijo1366_T_ECOLI_2029_SO4tex
   so4 [extracellular space] <=> so4 [periplasm]

409. ijo1366_T_ECOLI_1631_SULabcpp
   H2O [cytosol] + ATP [cytosol] + so4 [periplasm] => ADP [cytosol] + Phosphate [cytosol] + Sulfate [cytosol] + H+ [cytosol]

410. Sulfate transport in via proton symport (periplasm to cytoplasm)
   so4 [periplasm] + H+ [periplasm] => Sulfate [cytosol] + H+ [cytosol]

411. ijo1366_T_ECOLI_2056_UDPACGALtex
   udpacgal [extracellular space] <=> udpacgal [periplasm]

412. ijo1366_T_ECOLI_1994_OCDCEAtexi
   ocdcea [extracellular space] => ocdcea [periplasm]

413. ijo1366_ECOLI_1535_FACOAL181t2pp_nottransport
   ATP [cytosol] + CoA [cytosol] + H+ [periplasm] + ocdcea [periplasm] => PPi [cytosol] + AMP [cytosol] + H+ [cytosol] + Octadecenoyl-CoA (n-C18:1CoA) [cytosol]

414. ijo1366_T_ECOLI_1794_GDPtex
   gdp [extracellular space] <=> gdp [periplasm]

415. ijo1366_ECOLI_1540_COLIPAabcpp_nottransport
   H2O [cytosol] + ATP [cytosol] + Core oligosaccharide lipid A [cytosol] => ADP [cytosol] + Phosphate [cytosol] + H+ [cytosol] + colipa [periplasm]

416. ECOLI_1666_COLIPAtex_nottransport
   colipa [periplasm] => colipa [extracellular space]

417. Core oligosaccharide lipid A transport via ABC system (periplasm to extracellular)
   H2O [cytosol] + ATP [cytosol] + colipa [periplasm] => ADP [cytosol] + Phosphate [cytosol] + H+ [cytosol] + colipa [extracellular space]

418. ijo1366_T_ECOLI_1933_LYStex
   lys-L [extracellular space] <=> lys-L [periplasm]

419. ijo1366_T_ECOLI_1856_LYSt2pp
   lys-L [periplasm] + H+ [periplasm] => L-Lysine [cytosol] + H+ [cytosol]

420. ijo1366_T_ECOLI_1855_LYSt3pp
   L-Lysine [cytosol] + H+ [periplasm] => lys-L [periplasm] + H+ [cytosol]

421. ijo1366_T_ECOLI_1394_CADVtpp
   lys-L [periplasm] + H+ [periplasm] + 15dap [cytosol] => L-Lysine [cytosol] + H+ [cytosol] + 15dap [periplasm]

422. ijo1366_T_ECOLI_1395_DAPtex
   15dap [extracellular space] <=> 15dap [periplasm]

423. ijo1366_T_ECOLI_1581_LYSabcpp
   H2O [cytosol] + ATP [cytosol] + lys-L [periplasm] => ADP [cytosol] + Phosphate [cytosol] + L-Lysine [cytosol] + H+ [cytosol]

424. ijo1366_T_ECOLI_1397_23CCMPtex
   23ccmp [extracellular space] <=> 23ccmp [periplasm]

425. ijo1366_T_ECOLI_1708_DMSOtex
   dmso [extracellular space] <=> DMSO [periplasm]

426. ijo1366_T_ECOLI_1513_ASNtex
   asn-L [extracellular space] <=> asn-L [periplasm]

427. ijo1366_T_ECOLI_1514_ASNabcpp
   H2O [cytosol] + ATP [cytosol] + asn-L [periplasm] => ADP [cytosol] + Phosphate [cytosol] + H+ [cytosol] + L-Asparagine [cytosol]

428. ijo1366_T_ECOLI_1515_ASNt2rpp
   H+ [periplasm] + asn-L [periplasm] <=> H+ [cytosol] + L-Asparagine [cytosol]

429. ijo1366_T_ECOLI_1833_GTPtex
   gtp [extracellular space] <=> gtp [periplasm]

430. ijo1366_T_ECOLI_1710_DOPAtex
   dopa [extracellular space] <=> dopa [periplasm]

431. ijo1366_T_ECOLI_1796_GLCtex
   glc-D [extracellular space] <=> glc-D [periplasm]

432. ijo1366_T_ECOLI_1797_GLCt2pp
   glc-D [periplasm] + H+ [periplasm] => D-Glucose [cytosol] + H+ [cytosol]

433. ijo1366_T_ECOLI_1799_GLCptspp
   glc-D [periplasm] + Phosphoenolpyruvate [cytosol] => Pyruvate [cytosol] + D-glucose-6-phosphate [cytosol]

434. ijo1366_T_ECOLI_1565_GLCabcpp
   H2O [cytosol] + ATP [cytosol] + glc-D [periplasm] => ADP [cytosol] + Phosphate [cytosol] + D-Glucose [cytosol] + H+ [cytosol]

435. ijo1366_T_ECOLI_1396_23CAMPtex
   23camp [extracellular space] <=> 23camp [periplasm]

436. ijo1366_T_ECOLI_1822_GLYC2Ptex
   glyc2p [extracellular space] <=> glyc2p [periplasm]

437. Sn-Glycerol 2-phosphate transport via ABC system (periplasm)
   H2O [cytosol] + ATP [cytosol] + glyc2p [periplasm] => ADP [cytosol] + Phosphate [cytosol] + H+ [cytosol] + Glycerol 2-phosphate; C02979 [cytosol]

438. ijo1366_T_ECOLI_1434_3GMPtex
   3gmp [extracellular space] <=> 3gmp [periplasm]

439. ijo1366_T_ECOLI_1664_COBALT2tex
   cobalt2 [extracellular space] <=> cobalt2 [periplasm]

440. ijo1366_T_ECOLI_1665_COBALT2tpp
   cobalt2 [periplasm] => Co2+ [cytosol]

441. ijo1366_T_ECOLI_1539_COBALT2abcpp
   H2O [cytosol] + ATP [cytosol] + Co2+ [cytosol] => ADP [cytosol] + Phosphate [cytosol] + H+ [cytosol] + cobalt2 [periplasm]

442. ijo1366_T_ECOLI_1663_COBALT2t3pp
   H+ [periplasm] + Co2+ [cytosol] => H+ [cytosol] + cobalt2 [periplasm]

443. ijo1366_T_ECOLI_1381_12DGR120tipp
   12dgr120 [periplasm] => 1,2-Diacyl-sn-glycerol (didodecanoyl, n-C12:0) [cytosol]

444. ijo1366_T_ECOLI_1807_GLNtex
   gln-L [extracellular space] <=> gln-L [periplasm]

445. ijo1366_T_ECOLI_1566_GLNabcpp
   H2O [cytosol] + ATP [cytosol] + gln-L [periplasm] => ADP [cytosol] + Phosphate [cytosol] + L-Glutamine [cytosol] + H+ [cytosol]

446. ijo1366_T_ECOLI_1402_26DAHtex
   26dap-M [extracellular space] <=> 26dap-M [periplasm]

447. ijo1366_T_ECOLI_1403_DAPabcpp
   H2O [cytosol] + ATP [cytosol] + 26dap-M [periplasm] => ADP [cytosol] + Phosphate [cytosol] + H+ [cytosol] + 26dap-M [cytosol]

448. ijo1366_T_ECOLI_1619_PGP140abcpp
   H2O [cytosol] + ATP [cytosol] + Phosphatidylglycerophosphate (ditetradecanoyl, n-C14:0) [cytosol] => ADP [cytosol] + Phosphate [cytosol] + H+ [cytosol] + pgp140 [periplasm]

449. ijo1366_ECOLI_2062_ECAtpp_nottransport
   Undecaprenyl-diphospho N-acetylglucosamine-N-acetylmannosaminuronate-N-acetamido-4,6-dideoxy-D-galactose [cytosol] => unagamuf [periplasm]

450. ijo1366_T_ECOLI_2000_PEAMNtex
   peamn [extracellular space] <=> peamn [periplasm]

451. ijo1366_T_ECOLI_2019_R5Ptex
   r5p [extracellular space] <=> r5p [periplasm]

452. ijo1366_T_ECOLI_1921_Ktex
   k [extracellular space] <=> k [periplasm]

453. ijo1366_T_ECOLI_1849_Kt2pp
   H+ [periplasm] + k [periplasm] => H+ [cytosol] + K+ [cytosol]

454. ijo1366_T_ECOLI_1576_Kabcpp
   H2O [cytosol] + ATP [cytosol] + k [periplasm] => ADP [cytosol] + Phosphate [cytosol] + H+ [cytosol] + K+ [cytosol]

455. ijo1366_T_ECOLI_2061_UMPtex
   ump [extracellular space] <=> ump [periplasm]

456. ijo1366_T_ECOLI_1915_IMPtex
   imp [extracellular space] <=> imp [periplasm]

457. ijo1366_T_ECOLI_1962_MOBDtex
   mobd [extracellular space] <=> mobd [periplasm]

458. ijo1366_T_ECOLI_1592_MOBDabcpp
   H2O [cytosol] + ATP [cytosol] + mobd [periplasm] => ADP [cytosol] + Phosphate [cytosol] + H+ [cytosol] + Molybdate [cytosol]

459. ijo1366_T_ECOLI_1412_2AGPG140tipp
   2agpg140 [periplasm] => 2-Acyl-sn-glycero-3-phosphoglycerol (n-C14:0) [cytosol]

460. ijo1366_T_ECOLI_1951_METtex
   met-L [extracellular space] <=> met-L [periplasm]

461. ijo1366_T_ECOLI_1588_METabcpp
   H2O [cytosol] + ATP [cytosol] + met-L [periplasm] => ADP [cytosol] + Phosphate [cytosol] + L-Methionine [cytosol] + H+ [cytosol]

462. ijo1366_T_ECOLI_2063_URAtex
   ura [extracellular space] <=> ura [periplasm]

463. ijo1366_T_ECOLI_1888_URAt2rpp
   H+ [periplasm] + ura [periplasm] <=> H+ [cytosol] + ura [cytosol]

464. ijo1366_T_ECOLI_1887_URAt2pp
   H+ [periplasm] + ura [periplasm] => H+ [cytosol] + ura [cytosol]

465. ijo1366_T_ECOLI_1917_INSTtex
   inost [extracellular space] <=> inost [periplasm]

466. T_ECOLI_1659_CLtex
   Chloride [extracellular space] <=> C00115 [periplasm]

467. T_ECOLI_1358_CLt3_2pp
   H+ [cytosol] + 2 C00115 [periplasm] => H+ [periplasm] + 2 C00115 [cytosol]

468. ijo1366_T_ECOLI_1432_3AMPtex
   3amp [extracellular space] <=> 3amp [periplasm]

469. ijo1366_T_ECOLI_1902_H2O2tex
   h2o2 [extracellular space] <=> h2o2 [periplasm]

470. ijo1366_T_ECOLI_1388_12PPDRtex
   12ppd-R [extracellular space] <=> 12ppd-R [periplasm]

471. ijo1366_T_ECOLI_1389_12PPDRtpp
   12ppd-R [periplasm] <=> 12ppd-R [cytosol]

472. ijo1366_T_ECOLI_1613_PG141abcpp
   H2O [cytosol] + ATP [cytosol] + Phosphatidylglycerol (ditetradec-7-enoyl, n-C14:1) [cytosol] => ADP [cytosol] + Phosphate [cytosol] + H+ [cytosol] + pg141 [periplasm]

473. ijo1366_T_ECOLI_1770_G3PGtex
   g3pg [extracellular space] <=> g3pg [periplasm]

474. ijo1366_T_ECOLI_1561_G3PGabcpp
   H2O [cytosol] + ATP [cytosol] + g3pg [periplasm] => ADP [cytosol] + Phosphate [cytosol] + H+ [cytosol] + Glycerophosphoglycerol [cytosol]

475. T_ECOLI_1049_DM_HMFURN
   4-hydroxy-5-methyl-3(2H)-furanone [cytosol] => 4-hydroxy-5-methyl-3(2H)-furanone [extracellular space]

476. ijo1366_T_ECOLI_1602_PA180abcpp
   H2O [cytosol] + ATP [cytosol] + 1,2-dioctadecanoyl-sn-glycerol 3-phosphate [cytosol] => ADP [cytosol] + Phosphate [cytosol] + H+ [cytosol] + pa180 [periplasm]

477. ijo1366_T_ECOLI_1974_NACtex
   nac [extracellular space] <=> nac [periplasm]

478. ijo1366_T_ECOLI_1975_NACtpp
   nac [periplasm] => Niacin [cytosol]

479. ijo1366_T_ECOLI_2030_SPMDtex
   spmd [extracellular space] <=> spmd [periplasm]

480. ijo1366_T_ECOLI_1632_SPMDabcpp
   H2O [cytosol] + ATP [cytosol] + spmd [periplasm] => ADP [cytosol] + Phosphate [cytosol] + H+ [cytosol] + Spermidine [cytosol]

481. Spermidine transport out via proton antiport (periplasm)
   H+ [periplasm] + Spermidine [cytosol] => H+ [cytosol] + spmd [periplasm]

482. ijo1366_T_ECOLI_2051_TYMtex
   tym [extracellular space] <=> tym [periplasm]

483. ijo1366_T_ECOLI_1667_CPGNUtpp
   H+ [periplasm] + cpgn-un [cytosol] => H+ [cytosol] + cpgn-un [periplasm]

484. ijo1366_T_ECOLI_1668_CPGNUtex
   H+ [periplasm] + cpgn-un [periplasm] => H+ [cytosol] + cpgn-un [extracellular space]

485. ijo1366_T_ECOLI_1696_DCYTtex
   dcyt [extracellular space] <=> dcyt [periplasm]

486. ijo1366_T_ECOLI_1697_DCYTt2pp
   H+ [periplasm] + dcyt [periplasm] => H+ [cytosol] + Deoxycytidine [cytosol]

487. ijo1366_T_ECOLI_1383_12DGR141tipp
   12dgr141 [periplasm] => 1,2-Diacyl-sn-glycerol (ditetradec-7-enoyl, n-C14:1) [cytosol]

488. ijo1366_T_ECOLI_2011_PPPNtex
   pppn [extracellular space] <=> Phenylpropanoate [periplasm]

489. ijo1366_T_ECOLI_1870_PPPNt2rpp
   H+ [periplasm] + Phenylpropanoate [periplasm] <=> H+ [cytosol] + Phenylpropanoate [cytosol]

490. ijo1366_T_ECOLI_1791_GAMAN6Ptex
   gam6p [extracellular space] <=> gam6p [periplasm]

491. ijo1366_T_ECOLI_1792_GAM6Pt6_2pp
   2 Phosphate [cytosol] + gam6p [periplasm] => 2 Phosphate [periplasm] + gam6p [cytosol]

492. ijo1366_T_ECOLI_1646_CA2t3pp
   Ca2+ [cytosol] + H+ [periplasm] => ca2 [periplasm] + H+ [cytosol]

493. ijo1366_T_ECOLI_1738_FE3DHBZStonex
   H+ [periplasm] + fe3dhbzs [extracellular space] => H+ [cytosol] + fe3dhbzs [periplasm]

494. ijo1366_T_ECOLI_1554_FE3DHBZSabcpp
   H2O [cytosol] + ATP [cytosol] + fe3dhbzs [periplasm] => ADP [cytosol] + Phosphate [cytosol] + H+ [cytosol] + fe3dhbzs [cytosol]

495. ijo1366_T_ECOLI_1956_MINOHPtexi
   minohp [extracellular space] => minohp [periplasm]

496. ijo1366_T_ECOLI_2049_TTDCEAtexi
   ttdcea [extracellular space] => ttdcea [periplasm]

497. ijo1366_ECOLI_1538_FACOAL141t2pp_nottransport
   ATP [cytosol] + CoA [cytosol] + H+ [periplasm] + ttdcea [periplasm] => PPi [cytosol] + AMP [cytosol] + H+ [cytosol] + Tetradecenoyl-CoA (n-C14:1CoA) [cytosol]

498. ijo1366_T_ECOLI_2024_SERtex
   ser-L [extracellular space] <=> ser-L [periplasm]

499. ijo1366_T_ECOLI_1795_GLCtexi
   glc-D [extracellular space] => glc-D [periplasm]

500. ijo1366_T_ECOLI_2048_TTDCAtexi
   ttdca [extracellular space] => ttdca [periplasm]

501. ijo1366_ECOLI_1537_FACOAL140t2pp_nottransport
   ATP [cytosol] + CoA [cytosol] + H+ [periplasm] + ttdca [periplasm] => PPi [cytosol] + AMP [cytosol] + H+ [cytosol] + tdcoa [cytosol]

502. ijo1366_T_ECOLI_1695_DCMPtex
   dcmp [extracellular space] <=> dcmp [periplasm]

503. ijo1366_T_ECOLI_1624_PGP181abcpp
   H2O [cytosol] + ATP [cytosol] + Phosphatidylglycerophosphate (dioctadec-11-enoyl, n-C18:1) [cytosol] => ADP [cytosol] + Phosphate [cytosol] + H+ [cytosol] + pgp181 [periplasm]

504. ijo1366_T_ECOLI_1949_MELIBtex
   melib [extracellular space] <=> melib [periplasm]

505. ijo1366_T_ECOLI_1859_MELIBt2pp
   H+ [periplasm] + melib [periplasm] => H+ [cytosol] + melib [cytosol]

506. ijo1366_T_ECOLI_1858_MELIBt3ipp
   H+ [periplasm] + melib [cytosol] => H+ [cytosol] + melib [periplasm]

507. ijo1366_T_ECOLI_1607_PE160abcpp
   H2O [cytosol] + ATP [cytosol] + Phosphatidylethanolamine (dihexadecanoyl, n-C16:0) [cytosol] => ADP [cytosol] + Phosphate [cytosol] + H+ [cytosol] + pe160 [periplasm]

508. ijo1366_T_ECOLI_1905_HDCAtexi
   hdca [extracellular space] => hdca [periplasm]

509. ijo1366_ECOLI_1531_FACOAL160t2pp_nottransport
   ATP [cytosol] + CoA [cytosol] + H+ [periplasm] + hdca [periplasm] => PPi [cytosol] + AMP [cytosol] + H+ [cytosol] + Palmitoyl-CoA [cytosol]

510. ijo1366_T_ECOLI_1920_ISETACtex
   isetac [extracellular space] <=> isetac [periplasm]

511. ijo1366_T_ECOLI_1575_ISETACabcpp
   H2O [cytosol] + ATP [cytosol] + isetac [periplasm] => ADP [cytosol] + Phosphate [cytosol] + H+ [cytosol] + isetac [cytosol]

512. ijo1366_T_ECOLI_1942_MALTTTRtexi
   maltttr [extracellular space] => maltttr [periplasm]

513. ijo1366_T_ECOLI_1586_MALTTTRabcpp
   H2O [cytosol] + ATP [cytosol] + maltttr [periplasm] => ADP [cytosol] + Phosphate [cytosol] + H+ [cytosol] + maltttr [cytosol]

514. T_ECOLI_1746_FEOXAMUtpp
   H+ [periplasm] + feoxam-un [cytosol] => H+ [cytosol] + feoxam-un [periplasm]

515. T_ECOLI_1747_FEOXAMUtex
   H+ [periplasm] + feoxam-un [periplasm] => H+ [cytosol] + feoxam-un [extracellular space]

516. Ferroxamine (minus Fe3) secretion (to extracellular)
   H+ [periplasm] + feoxam-un [periplasm] => H+ [cytosol] + feoxam-un [extracellular space]

517. ijo1366_T_ECOLI_1995_OCTAtex
   octanoate [extracellular space] <=> octa [periplasm]

518. ijo1366_ECOLI_1536_FACOAL80t2pp_nottransport
   ATP [cytosol] + CoA [cytosol] + H+ [periplasm] + octa [periplasm] => PPi [cytosol] + AMP [cytosol] + H+ [cytosol] + occoa [cytosol]

519. ijo1366_T_ECOLI_1494_AMPtex
   amp [extracellular space] <=> amp [periplasm]

520. ijo1366_T_ECOLI_1717_DURItex
   duri [extracellular space] <=> duri [periplasm]

521. ijo1366_T_ECOLI_1718_DURIt2pp
   H+ [periplasm] + duri [periplasm] => H+ [cytosol] + Deoxyuridine [cytosol]

522. ijo1366_T_ECOLI_2020_RIBtex
   rib-D [extracellular space] <=> rib-D [periplasm]

523. ijo1366_T_ECOLI_1630_RIBabcpp
   H2O [cytosol] + ATP [cytosol] + rib-D [periplasm] => ADP [cytosol] + Phosphate [cytosol] + H+ [cytosol] + rib-D [cytosol]

524. ijo1366_T_ECOLI_1370_THD2pp
   NADH [cytosol] + NADP [cytosol] + 2 H+ [periplasm] => NAD [cytosol] + NADPH [cytosol] + 2 H+ [cytosol]

525. ijo1366_T_ECOLI_1480_BALAtex
   ala-B [extracellular space] <=> ala-B [periplasm]

526. ijo1366_T_ECOLI_1481_BALAt2pp
   H+ [periplasm] + ala-B [periplasm] => H+ [cytosol] + ala-B [cytosol]

527. ijo1366_T_ECOLI_2058_UDPGALtex
   udpgal [extracellular space] <=> udpgal [periplasm]

528. ijo1366_T_ECOLI_1444_5DGLCNtex
   5dglcn [extracellular space] <=> 5dglcn [periplasm]

529. ijo1366_T_ECOLI_1445_5DGLCNt2rpp
   H+ [periplasm] + 5dglcn [periplasm] <=> H+ [cytosol] + 5dglcn [cytosol]

530. ijo1366_T_ECOLI_1952_METSOX2tex
   metsox-R-L [extracellular space] <=> metsox-R-L [periplasm]